Cardiolipin Biosynthesis CL(a-13:0/i-13:0/i-20:0/i-19:0) (SMP0045840, PW046746)

Organism: Homo sapiens
Category: Metabolite Pathway / Disease

Description:
Cardiolipin (CL) is an important component of the inner mitochondrial membrane where it constitutes about 20% of the total lipid composition. It is essential for the optimal function of numerous enzymes that are involved in mitochondrial energy metabolism. (Wikipedia) Cardiolipin biosynthesis occurs mainly in the mitochondria, but there also exists an alternative synthesis route for CDP-diacylglycerol that takes place in the endoplasmic reticulum. This second route may supplement this pathway. All membrane-localized enzymes are coloured dark green in the image. First, dihydroxyacetone phosphate (or glycerone phosphate) from glycolysis is used by the cytosolic enzyme glycerol-3-phosphate dehydrogenase [NAD(+)] to synthesize sn-glycerol 3-phosphate. Second, the mitochondrial outer membrane enzyme glycerol-3-phosphate acyltransferase esterifies an acyl-group to the sn-1 position of sn-glycerol 3-phosphate to form 1-acyl-sn-glycerol 3-phosphate (lysophosphatidic acid or LPA). Third, the enzyme 1-acyl-sn-glycerol-3-phosphate acyltransferase converts LPA into phosphatidic acid (PA or 1,2-diacyl-sn-glycerol 3-phosphate) by esterifying an acyl-group to the sn-2 position of the glycerol backbone. PA is then transferred to the inner mitochondrial membrane to continue cardiolipin synthesis. Fourth, magnesium-dependent phosphatidate cytidylyltransferase catalyzes the conversion of PA into CDP-diacylglycerol. Fifth, CDP-diacylglycerol--glycerol-3-phosphate 3-phosphatidyltransferase synthesizes phosphatidylglycerophosphate (PGP). Sixth, phosphatidylglycerophosphatase and protein-tyrosine phosphatase dephosphorylates PGP to form phosphatidylglycerol (PG). Last, cardiolipin synthase catalyzes the synthesis of cardiolipin by transferring a phosphatidyl group from a second CDP-diacylglycerol to PG. It requires a divalent metal cation cofactor. Newly synthesized cardiolipins undergo remodeling, a process carried out by the enzyme tafazzin. A mutated tafazzin gene disrupts this post-synthetic remodeling and causes Barth syndrome (BTHS), an X-linked human disease (PMID: 16973164). BTHS patients seem to lack acyl specificity and consequently, many potential cardiolipin species can exist (PMID: 16226238).

Proteins:
Phosphatidate cytidylyltransferase 2 (CDS2, O95674); Cardiolipin synthase (CRLS1, Q9UJA2); CDP-diacylglycerol--glycerol-3-phosphate 3-phosphatidyltransferase, mitochondrial (PGS1, Q32NB8); Glycerol-3-phosphate acyltransferase 1, mitochondrial (GPAM, Q9HCL2); Glycerol-3-phosphate dehydrogenase [NAD(+)], cytoplasmic (GPD1, P21695); Phosphatidylglycerophosphatase and protein-tyrosine phosphatase 1 (PTPMT1, Q8WUK0); 1-acyl-sn-glycerol-3-phosphate acyltransferase epsilon (AGPAT5, Q9NUQ2)

Metabolites:
Anteisotridecanoyl-CoA; CDP-DG(a-13:0/i-13:0); CDP-DG(i-20:0/i-19:0); CL(a-13:0/i-13:0/i-20:0/i-19:0); Coenzyme A; Cytidine monophosphate; Cytidine triphosphate; Dihydroxyacetone phosphate; Glycerol 3-phosphate; Hydrogen Ion; Isotridecanoyl-CoA; LPA(a-13:0/0:0); NAD; NADH; PA(a-13:0/i-13:0); PG(a-13:0/i-13:0); PGP(a-13:0/i-13:0); Phosphate; Pyrophosphate; Water

Reactions:
1. NADH + Dihydroxyacetone phosphate + Hydrogen Ion => NAD + Glycerol 3-phosphate; enzyme: Glycerol-3-phosphate dehydrogenase [NAD(+)], cytoplasmic (GPD1)
2. Anteisotridecanoyl-CoA + Glycerol 3-phosphate => Coenzyme A + LPA(a-13:0/0:0); enzyme: Glycerol-3-phosphate acyltransferase 1, mitochondrial (GPAM)
3. LPA(a-13:0/0:0) + Isotridecanoyl-CoA => Coenzyme A + PA(a-13:0/i-13:0); enzyme: 1-acyl-sn-glycerol-3-phosphate acyltransferase epsilon (AGPAT5)
4. Cytidine triphosphate + PA(a-13:0/i-13:0) => CDP-DG(a-13:0/i-13:0) + Pyrophosphate; enzyme: Phosphatidate cytidylyltransferase 2 (CDS2); EC 2.7.7.41
5. CDP-DG(a-13:0/i-13:0) + Glycerol 3-phosphate => Cytidine monophosphate + PGP(a-13:0/i-13:0); enzyme: CDP-diacylglycerol--glycerol-3-phosphate 3-phosphatidyltransferase, mitochondrial (PGS1); EC 2.7.8.5
6. PGP(a-13:0/i-13:0) + Water => PG(a-13:0/i-13:0) + Phosphate; enzyme: Phosphatidylglycerophosphatase and protein-tyrosine phosphatase 1 (PTPMT1)
7. CDP-DG(i-20:0/i-19:0) + PG(a-13:0/i-13:0) => Cytidine monophosphate + CL(a-13:0/i-13:0/i-20:0/i-19:0); enzyme: Cardiolipin synthase (CRLS1)

Linked pathways:
Glycolysis via Dihydroxyacetone phosphate

References:
PMID 16678169, PMID 21173190, PMID 22409430, PMID 18238778, PMID 16460752, PMID 24549054, PMID 7772607, PMID 14702039, PMID 17974005